# Biosynthesis of amino acids - Methylorubrum populi
KEGG pathway mpo01230
Organism: Methylorubrum populi (Prokaryotes > Bacteria > Alphaproteobacteria > Methylorubrum)
Projected from a reference pathway through KEGG orthologs, so not all of it need apply to this organism.
Class: Pathway map

Valine/isoleucine biosynthesis, pyruvate => valine / 2-oxobutanoate => isoleucine (module M00019, complete in this genome):
1) Pyruvate => (S)-2-Acetolactate. (S)-2-Acetolactate + CO2 <=> 2 Pyruvate (R00226, EC 2.2.1.6). Catalysed by acetolactate synthase I/II/III large subunit: Mpop_5404; acetolactate synthase I/III small subunit: Mpop_5406.
2) (S)-2-Acetolactate <=> 3-Hydroxy-3-methyl-2-oxobutanoic acid (R05071, EC 1.1.1.86). Catalysed by ketol-acid reductoisomerase: Mpop_0361.
3) 3-Hydroxy-3-methyl-2-oxobutanoic acid => (R)-2,3-Dihydroxy-3-methylbutanoate. (R)-2,3-Dihydroxy-3-methylbutanoate + NADP+ <=> 3-Hydroxy-3-methyl-2-oxobutanoic acid + NADPH + H+ (R04440, EC 1.1.1.86). Catalysed by ketol-acid reductoisomerase: Mpop_0361.
- Alternative to steps 2-3: (S)-2-Acetolactate => (R)-2,3-Dihydroxy-3-methylbutanoate. (R)-2,3-Dihydroxy-3-methylbutanoate + NADP+ <=> (S)-2-Acetolactate + NADPH + H+ (R04439, EC 1.1.1.86). Catalysed by ketol-acid reductoisomerase: Mpop_0361.
4) (R)-2,3-Dihydroxy-3-methylbutanoate => 3-Methyl-2-oxobutanoic acid. (R)-2,3-Dihydroxy-3-methylbutanoate <=> 3-Methyl-2-oxobutanoic acid + H2O (R04441, EC 4.2.1.9). Catalysed by dihydroxy-acid dehydratase: Mpop_1909, Mpop_2797.
5) 3-Methyl-2-oxobutanoic acid <=> L-Valine. L-Valine + 2-Oxoglutarate <=> 3-Methyl-2-oxobutanoic acid + L-Glutamate (R01214, EC 2.6.1.42). Catalysed by branched-chain amino acid aminotransferase: Mpop_2615, Mpop_4377.
6) New starting compound: 2-Oxobutanoate => (S)-2-Aceto-2-hydroxybutanoate. Pyruvate + 2-Oxobutanoate <=> (S)-2-Aceto-2-hydroxybutanoate + CO2 (R08648, EC 2.2.1.6). Catalysed by acetolactate synthase I/II/III large subunit: Mpop_5404; acetolactate synthase I/III small subunit: Mpop_5406.
7) (S)-2-Aceto-2-hydroxybutanoate <=> (R)-3-Hydroxy-3-methyl-2-oxopentanoate (R05069, EC 1.1.1.86). Catalysed by ketol-acid reductoisomerase: Mpop_0361.
8) (R)-3-Hydroxy-3-methyl-2-oxopentanoate => (R)-2,3-Dihydroxy-3-methylpentanoate. (R)-2,3-Dihydroxy-3-methylpentanoate + NADP+ <=> (R)-3-Hydroxy-3-methyl-2-oxopentanoate + NADPH + H+ (R05068, EC 1.1.1.86). Catalysed by ketol-acid reductoisomerase: Mpop_0361.
9) (R)-2,3-Dihydroxy-3-methylpentanoate => (S)-3-Methyl-2-oxopentanoic acid. (R)-2,3-Dihydroxy-3-methylpentanoate <=> (S)-3-Methyl-2-oxopentanoic acid + H2O (R05070, EC 4.2.1.9). Catalysed by dihydroxy-acid dehydratase: Mpop_1909, Mpop_2797.
10) (S)-3-Methyl-2-oxopentanoic acid <=> L-Isoleucine. L-Isoleucine + 2-Oxoglutarate <=> (S)-3-Methyl-2-oxopentanoic acid + L-Glutamate (R02199, EC 2.6.1.42). Catalysed by branched-chain amino acid aminotransferase: Mpop_2615, Mpop_4377.

Lysine biosynthesis, succinyl-DAP pathway, aspartate => lysine (module M00016, complete in this genome):
1) L-Aspartate => 4-Phospho-L-aspartate. ATP + L-Aspartate <=> ADP + 4-Phospho-L-aspartate (R00480, EC 2.7.2.4). Catalysed by aspartate kinase: Mpop_0896.
2) 4-Phospho-L-aspartate => L-Aspartate 4-semialdehyde. L-Aspartate 4-semialdehyde + Orthophosphate + NADP+ <=> 4-Phospho-L-aspartate + NADPH + H+ (R02291, EC 1.2.1.11). Catalysed by aspartate-semialdehyde dehydrogenase: Mpop_2824.
3) L-Aspartate 4-semialdehyde => (2S,4S)-4-Hydroxy-2,3,4,5-tetrahydrodipicolinate. L-Aspartate 4-semialdehyde + Pyruvate <=> (2S,4S)-4-Hydroxy-2,3,4,5-tetrahydrodipicolinate + H2O (R10147, EC 4.3.3.7). Catalysed by 4-hydroxy-tetrahydrodipicolinate synthase: Mpop_3387.
4) (2S,4S)-4-Hydroxy-2,3,4,5-tetrahydrodipicolinate => 2,3,4,5-Tetrahydrodipicolinate. 2,3,4,5-Tetrahydrodipicolinate + NAD+ + H2O <=> (2S,4S)-4-Hydroxy-2,3,4,5-tetrahydrodipicolinate + NADH + H+ (R04198, EC 1.17.1.8). Catalysed by 4-hydroxy-tetrahydrodipicolinate reductase: Mpop_2435. Alternatively: 2,3,4,5-Tetrahydrodipicolinate + NADP+ + H2O <=> (2S,4S)-4-Hydroxy-2,3,4,5-tetrahydrodipicolinate + NADPH + H+ (R04199, EC 1.17.1.8). Catalysed by 4-hydroxy-tetrahydrodipicolinate reductase: Mpop_2435.
5) 2,3,4,5-Tetrahydrodipicolinate => N-Succinyl-2-L-amino-6-oxoheptanedioate. Succinyl-CoA + 2,3,4,5-Tetrahydrodipicolinate + H2O <=> CoA + N-Succinyl-2-L-amino-6-oxoheptanedioate (R04365, EC 2.3.1.117). Catalysed by 2,3,4,5-tetrahydropyridine-2,6-dicarboxylate N-succinyltransferase: Mpop_1665.
6) N-Succinyl-2-L-amino-6-oxoheptanedioate => N-Succinyl-LL-2,6-diaminoheptanedioate. N-Succinyl-LL-2,6-diaminoheptanedioate + 2-Oxoglutarate <=> N-Succinyl-2-L-amino-6-oxoheptanedioate + L-Glutamate (R04475, EC 2.6.1.17). Catalysed by acetylornithine/N-succinyldiaminopimelate aminotransferase: Mpop_4556; N-succinyldiaminopimelate aminotransferase: Mpop_2445.
7) N-Succinyl-LL-2,6-diaminoheptanedioate => LL-2,6-Diaminoheptanedioate. N-Succinyl-LL-2,6-diaminoheptanedioate + H2O <=> Succinate + LL-2,6-Diaminoheptanedioate (R02734, EC 3.5.1.18). Catalysed by succinyl-diaminopimelate desuccinylase: Mpop_1601.
8) LL-2,6-Diaminoheptanedioate <=> meso-2,6-Diaminoheptanedioate (R02735, EC 5.1.1.7). Catalysed by diaminopimelate epimerase: Mpop_2842.
9) meso-2,6-Diaminoheptanedioate => L-Lysine. meso-2,6-Diaminoheptanedioate <=> L-Lysine + CO2 (R00451, EC 4.1.1.20). Catalysed by diaminopimelate decarboxylase: Mpop_1721, Mpop_3620.

Methionine biosynthesis, aspartate => homoserine => methionine (module M00017, complete in this genome):
1) L-Aspartate => 4-Phospho-L-aspartate. Reaction R00480 (Mpop_0896), as in step 1 of module M00016.
2) 4-Phospho-L-aspartate => L-Aspartate 4-semialdehyde. Reaction R02291 (Mpop_2824), as in step 2 of module M00016.
3) L-Aspartate 4-semialdehyde => L-Homoserine. L-Homoserine + NAD+ <=> L-Aspartate 4-semialdehyde + NADH + H+ (R01773, EC 1.1.1.3). Catalysed by homoserine dehydrogenase: Mpop_1922. Alternatively: L-Homoserine + NADP+ <=> L-Aspartate 4-semialdehyde + NADPH + H+ (R01775, EC 1.1.1.3). Catalysed by homoserine dehydrogenase: Mpop_1922.
4) L-Homoserine => O-Succinyl-L-homoserine. Succinyl-CoA + L-Homoserine <=> CoA + O-Succinyl-L-homoserine (R01777, EC 2.3.1.46). Catalysed by homoserine O-acetyltransferase/O-succinyltransferase: Mpop_1534, Mpop_3567, Mpop_4548.
5) O-Succinyl-L-homoserine => L-Cystathionine. O-Succinyl-L-homoserine + L-Cysteine <=> L-Cystathionine + Succinate (R03260, EC 2.5.1.48). Catalysed by cystathionine gamma-synthase: Mpop_2976.
6) From the product of step 3: L-Homoserine => O-Phospho-L-homoserine. ATP + L-Homoserine <=> ADP + O-Phospho-L-homoserine (R01771, EC 2.7.1.39). Catalysed by homoserine kinase type II: Mpop_2622.
7) O-Phospho-L-homoserine => L-Cystathionine. Reaction R13363. No gene is listed for this step.
8) L-Cystathionine => L-Homocysteine. L-Cystathionine + H2O <=> L-Homocysteine + Ammonia + Pyruvate (R01286, EC 4.4.1.13). Catalysed by cysteine-S-conjugate beta-lyase: Mpop_4772.
9) L-Homocysteine => L-Methionine. 5-Methyltetrahydrofolate + L-Homocysteine <=> Tetrahydrofolate + L-Methionine (R00946, EC 2.1.1.13). Catalysed by 5-methyltetrahydrofolate--homocysteine methyltransferase: Mpop_1638.

Histidine biosynthesis, PRPP => histidine (module M00026, complete in this genome):
1) 5-Phospho-alpha-D-ribose 1-diphosphate => 1-(5-Phospho-D-ribosyl)-ATP. 1-(5-Phospho-D-ribosyl)-ATP + Diphosphate <=> ATP + 5-Phospho-alpha-D-ribose 1-diphosphate (R01071, EC 2.4.2.17). Catalysed by ATP phosphoribosyltransferase: Mpop_1498; ATP phosphoribosyltransferase regulatory subunit: Mpop_1499.
2) 1-(5-Phospho-D-ribosyl)-ATP => Phosphoribosyl-AMP. 1-(5-Phospho-D-ribosyl)-ATP + H2O <=> Phosphoribosyl-AMP + Diphosphate (R04035, EC 3.6.1.31). Catalysed by phosphoribosyl-ATP pyrophosphohydrolase: Mpop_2484.
3) Phosphoribosyl-AMP => 5-(5-Phospho-D-ribosylaminoformimino)-1-(5-phosphoribosyl)-imidazole-4-carboxamide. Phosphoribosyl-AMP + H2O <=> 5-(5-Phospho-D-ribosylaminoformimino)-1-(5-phosphoribosyl)-imidazole-4-carboxamide (R04037, EC 3.5.4.19). Catalysed by phosphoribosyl-AMP cyclohydrolase: Mpop_2221.
4) 5-(5-Phospho-D-ribosylaminoformimino)-1-(5-phosphoribosyl)-imidazole-4-carboxamide <=> N-(5'-Phospho-D-1'-ribulosylformimino)-5-amino-1-(5''-phospho-D-ribosyl)-4-imidazolecarboxamide (R04640, EC 5.3.1.16). Catalysed by phosphoribosylformimino-5-aminoimidazole carboxamide ribotide isomerase: Mpop_1786, Mpop_2481.
5) N-(5'-Phospho-D-1'-ribulosylformimino)-5-amino-1-(5''-phospho-D-ribosyl)-4-imidazolecarboxamide => D-erythro-1-(Imidazol-4-yl)glycerol 3-phosphate. N-(5'-Phospho-D-1'-ribulosylformimino)-5-amino-1-(5''-phospho-D-ribosyl)-4-imidazolecarboxamide + L-Glutamine <=> D-erythro-1-(Imidazol-4-yl)glycerol 3-phosphate + 1-(5'-Phosphoribosyl)-5-amino-4-imidazolecarboxamide + L-Glutamate (R04558, EC 4.3.2.10). Catalysed by imidazole glycerol-phosphate synthase subunit HisF: Mpop_2483; imidazole glycerol-phosphate synthase subunit HisH: Mpop_2480.
6) D-erythro-1-(Imidazol-4-yl)glycerol 3-phosphate => 3-(Imidazol-4-yl)-2-oxopropyl phosphate. D-erythro-1-(Imidazol-4-yl)glycerol 3-phosphate <=> 3-(Imidazol-4-yl)-2-oxopropyl phosphate + H2O (R03457, EC 4.2.1.19). Catalysed by imidazoleglycerol-phosphate dehydratase: Mpop_2478.
7) 3-(Imidazol-4-yl)-2-oxopropyl phosphate => L-Histidinol phosphate. L-Histidinol phosphate + 2-Oxoglutarate <=> 3-(Imidazol-4-yl)-2-oxopropyl phosphate + L-Glutamate (R03243, EC 2.6.1.9). Catalysed by histidinol-phosphate aminotransferase: Mpop_1646.
8) L-Histidinol phosphate => L-Histidinol. L-Histidinol phosphate + H2O <=> L-Histidinol + Orthophosphate (R03013, EC 3.1.3.15). Catalysed by histidinol-phosphatase: Mpop_4004, Mpop_5075.
9) L-Histidinol => L-Histidinal. L-Histidinol + NAD+ <=> L-Histidinal + NADH + H+ (R03012, EC 1.1.1.23). Catalysed by histidinol dehydrogenase: Mpop_1939.
10) L-Histidinal => L-Histidine. L-Histidinal + H2O + NAD+ <=> L-Histidine + NADH + H+ (R01163, EC 1.1.1.23). Catalysed by histidinol dehydrogenase: Mpop_1939.

Shikimate pathway, phosphoenolpyruvate + erythrose-4P => chorismate (module M00022, complete in this genome):
1) Phosphoenolpyruvate + D-Erythrose 4-phosphate => 2-Dehydro-3-deoxy-D-arabino-heptonate 7-phosphate. Phosphoenolpyruvate + D-Erythrose 4-phosphate + H2O <=> 2-Dehydro-3-deoxy-D-arabino-heptonate 7-phosphate + Orthophosphate (R01826, EC 2.5.1.54). Catalysed by 3-deoxy-7-phosphoheptulonate synthase: Mpop_1950.
2) 2-Dehydro-3-deoxy-D-arabino-heptonate 7-phosphate => 3-Dehydroquinate. 2-Dehydro-3-deoxy-D-arabino-heptonate 7-phosphate <=> 3-Dehydroquinate + Orthophosphate (R03083, EC 4.2.3.4). Catalysed by shikimate kinase / 3-dehydroquinate synthase: Mpop_1589.
3) 3-Dehydroquinate => 3-Dehydroshikimate. 3-Dehydroquinate <=> 3-Dehydroshikimate + H2O (R03084, EC 4.2.1.10). Catalysed by 3-dehydroquinate dehydratase II: Mpop_1028.
4) 3-Dehydroshikimate => Shikimate. Shikimate + NADP+ <=> 3-Dehydroshikimate + NADPH + H+ (R02413, EC 1.1.1.25). Catalysed by shikimate dehydrogenase: Mpop_1489.
5) Shikimate => Shikimate 3-phosphate. ATP + Shikimate <=> ADP + Shikimate 3-phosphate (R02412, EC 2.7.1.71). Catalysed by shikimate kinase / 3-dehydroquinate synthase: Mpop_1589.
6) Shikimate 3-phosphate => 5-O-(1-Carboxyvinyl)-3-phosphoshikimate. Phosphoenolpyruvate + Shikimate 3-phosphate <=> Orthophosphate + 5-O-(1-Carboxyvinyl)-3-phosphoshikimate (R03460, EC 2.5.1.19). Catalysed by 3-phosphoshikimate 1-carboxyvinyltransferase: Mpop_2085.
7) 5-O-(1-Carboxyvinyl)-3-phosphoshikimate => Chorismate. 5-O-(1-Carboxyvinyl)-3-phosphoshikimate <=> Chorismate + Orthophosphate (R01714, EC 4.2.3.5). Catalysed by chorismate synthase: Mpop_3176.

Tryptophan biosynthesis, chorismate => tryptophan (module M00023, complete in this genome):
1) Chorismate => Anthranilate. Chorismate + Ammonia <=> Anthranilate + Pyruvate + H2O (R00985, EC 4.1.3.27). Catalysed by anthranilate synthase component I: Mpop_5208; anthranilate synthase component II: Mpop_5210. Alternatively: Chorismate + L-Glutamine <=> Anthranilate + Pyruvate + L-Glutamate (R00986, EC 4.1.3.27). Catalysed by anthranilate synthase component I: Mpop_5208; anthranilate synthase component II: Mpop_5210.
2) Anthranilate => N-(5-Phospho-D-ribosyl)anthranilate. N-(5-Phospho-D-ribosyl)anthranilate + Diphosphate <=> Anthranilate + 5-Phospho-alpha-D-ribose 1-diphosphate (R01073, EC 2.4.2.18). Catalysed by anthranilate phosphoribosyltransferase: Mpop_5211.
3) N-(5-Phospho-D-ribosyl)anthranilate <=> 1-(2-Carboxyphenylamino)-1-deoxy-D-ribulose 5-phosphate (R03509, EC 5.3.1.24). Catalysed by phosphoribosylanthranilate isomerase: Mpop_0202.
4) 1-(2-Carboxyphenylamino)-1-deoxy-D-ribulose 5-phosphate => Indoleglycerol phosphate. 1-(2-Carboxyphenylamino)-1-deoxy-D-ribulose 5-phosphate <=> Indoleglycerol phosphate + CO2 + H2O (R03508, EC 4.1.1.48). Catalysed by indole-3-glycerol phosphate synthase: Mpop_5212.
5) Indoleglycerol phosphate => L-Tryptophan. L-Serine + Indoleglycerol phosphate <=> L-Tryptophan + D-Glyceraldehyde 3-phosphate + H2O (R02722, EC 4.2.1.20). Catalysed by tryptophan synthase alpha chain: Mpop_4960; tryptophan synthase beta chain: Mpop_0201.

Ornithine biosynthesis, glutamate => ornithine (module M00028, complete in this genome):
1) L-Glutamate => N-Acetyl-L-glutamate. Acetyl-CoA + L-Glutamate <=> CoA + N-Acetyl-L-glutamate (R00259, EC 2.3.1.1). Catalysed by glutamate N-acetyltransferase / amino-acid N-acetyltransferase: Mpop_0390.
2) N-Acetyl-L-glutamate => N-Acetyl-L-glutamate 5-phosphate. ATP + N-Acetyl-L-glutamate <=> ADP + N-Acetyl-L-glutamate 5-phosphate (R02649, EC 2.7.2.8). Catalysed by acetylglutamate kinase: Mpop_2297.
3) N-Acetyl-L-glutamate 5-phosphate => N-Acetyl-L-glutamate 5-semialdehyde. N-Acetyl-L-glutamate 5-semialdehyde + Orthophosphate + NADP+ <=> N-Acetyl-L-glutamate 5-phosphate + NADPH + H+ (R03443, EC 1.2.1.38). Catalysed by N-acetyl-gamma-glutamyl-phosphate reductase: Mpop_4989.
4) N-Acetyl-L-glutamate 5-semialdehyde => N-Acetylornithine. N-Acetylornithine + 2-Oxoglutarate <=> N-Acetyl-L-glutamate 5-semialdehyde + L-Glutamate (R02283, EC 2.6.1.11). Catalysed by acetylornithine/N-succinyldiaminopimelate aminotransferase: Mpop_4556.
5) N-Acetylornithine => L-Ornithine. N-Acetylornithine + H2O <=> Acetate + L-Ornithine (R00669, EC 3.5.1.16). Catalysed by acetylornithine deacetylase: Mpop_0439. Alternatively: N-Acetylornithine + L-Glutamate <=> L-Ornithine + N-Acetyl-L-glutamate (R02282, EC 2.3.1.35). Catalysed by glutamate N-acetyltransferase / amino-acid N-acetyltransferase: Mpop_0390.

Glycolysis, core module involving three-carbon compounds (module M00002, complete in this genome):
1) Glycerone phosphate <=> D-Glyceraldehyde 3-phosphate. D-Glyceraldehyde 3-phosphate <=> Glycerone phosphate (R01015, EC 5.3.1.1). Catalysed by triosephosphate isomerase (TIM): Mpop_5206.
2) D-Glyceraldehyde 3-phosphate <=> 3-Phospho-D-glyceroyl phosphate. D-Glyceraldehyde 3-phosphate + Orthophosphate + NAD+ <=> 3-Phospho-D-glyceroyl phosphate + NADH + H+ (R01061, EC 1.2.1.12). Catalysed by glyceraldehyde 3-phosphate dehydrogenase (phosphorylating): Mpop_2322.
3) 3-Phospho-D-glyceroyl phosphate <=> 3-Phospho-D-glycerate. ATP + 3-Phospho-D-glycerate <=> ADP + 3-Phospho-D-glyceroyl phosphate (R01512, EC 2.7.2.3). Catalysed by phosphoglycerate kinase: Mpop_2324.
4) 3-Phospho-D-glycerate <=> 2-Phospho-D-glycerate. 2-Phospho-D-glycerate <=> 3-Phospho-D-glycerate (R01518, EC 5.4.2.11). Catalysed by 2,3-bisphosphoglycerate-dependent phosphoglycerate mutase: Mpop_2434.
5) 2-Phospho-D-glycerate <=> Phosphoenolpyruvate. 2-Phospho-D-glycerate <=> Phosphoenolpyruvate + H2O (R00658, EC 4.2.1.11). Catalysed by enolase 1/2/3: Mpop_2907.
6) Phosphoenolpyruvate => Pyruvate. ATP + Pyruvate <=> ADP + Phosphoenolpyruvate (R00200, EC 2.7.1.40). Catalysed by pyruvate kinase: Mpop_2866, Mpop_4660.

Pentose phosphate pathway, non-oxidative phase, fructose-6P => ribose-5P (module M00007, complete in this genome):
1) D-Fructose 6-phosphate + D-Glyceraldehyde 3-phosphate <=> D-Erythrose 4-phosphate + D-Xylulose 5-phosphate (R01067, EC 2.2.1.1). Catalysed by transketolase: Mpop_0260, Mpop_0261, Mpop_5017.
2) D-Erythrose 4-phosphate + D-Fructose 6-phosphate <=> Sedoheptulose 7-phosphate + D-Glyceraldehyde 3-phosphate. Sedoheptulose 7-phosphate + D-Glyceraldehyde 3-phosphate <=> D-Erythrose 4-phosphate + D-Fructose 6-phosphate (R08575, EC 2.2.1.2). Catalysed by transaldolase / glucose-6-phosphate isomerase: Mpop_5018.
3) Sedoheptulose 7-phosphate + D-Glyceraldehyde 3-phosphate <=> D-Ribose 5-phosphate + D-Xylulose 5-phosphate (R01641, EC 2.2.1.1). Catalysed by transketolase: Mpop_0260, Mpop_0261, Mpop_5017.
4) D-Xylulose 5-phosphate <=> D-Ribulose 5-phosphate. D-Ribulose 5-phosphate <=> D-Xylulose 5-phosphate (R01529, EC 5.1.3.1). Catalysed by ribulose-phosphate 3-epimerase: Mpop_0932.
5) D-Ribulose 5-phosphate <=> D-Ribose 5-phosphate. D-Ribose 5-phosphate <=> D-Ribulose 5-phosphate (R01056, EC 5.3.1.6). Catalysed by ribose 5-phosphate isomerase A: Mpop_2254.

Serine biosynthesis, glycerate-3P => serine (module M00020, complete in this genome):
1) 3-Phospho-D-glycerate <=> 3-Phosphonooxypyruvate. 3-Phospho-D-glycerate + NAD+ <=> 3-Phosphonooxypyruvate + NADH + H+ (R01513, EC 1.1.1.95). Catalysed by D-3-phosphoglycerate dehydrogenase / 2-oxoglutarate reductase: Mpop_0639, Mpop_2979.
2) 3-Phosphonooxypyruvate <=> O-Phospho-L-serine. O-Phospho-L-serine + 2-Oxoglutarate <=> 3-Phosphonooxypyruvate + L-Glutamate (R04173, EC 2.6.1.52). Catalysed by phosphoserine aminotransferase: Mpop_0638.
3) O-Phospho-L-serine => L-Serine. O-Phospho-L-serine + H2O <=> L-Serine + Orthophosphate (R00582, EC 3.1.3.3). Catalysed by phosphoserine phosphatase: Mpop_2777.

Citrate cycle, first carbon oxidation, oxaloacetate => 2-oxoglutarate (module M00010, complete in this genome):
1) Oxaloacetate + Acetyl-CoA => Citrate. Citrate + CoA <=> Acetyl-CoA + H2O + Oxaloacetate (R00351, EC 2.3.3.1). Catalysed by citrate synthase: Mpop_5222.
2) Citrate => Isocitrate. Citrate <=> cis-Aconitate + H2O (R01325, EC 4.2.1.3). Catalysed by aconitate hydratase A / 2-methylisocitrate dehydratase: Mpop_2760. Then: Isocitrate <=> cis-Aconitate + H2O (R01900, EC 4.2.1.3). Catalysed by aconitate hydratase A / 2-methylisocitrate dehydratase: Mpop_2760. Alternatively: Citrate <=> Isocitrate (R01324, EC 4.2.1.3). Catalysed by aconitate hydratase A / 2-methylisocitrate dehydratase: Mpop_2760.
3) Isocitrate => 2-Oxoglutarate. Isocitrate + NADP+ <=> Oxalosuccinate + NADPH + H+ (R01899, EC 1.1.1.42). Catalysed by isocitrate dehydrogenase: Mpop_3338. Then: Oxalosuccinate <=> 2-Oxoglutarate + CO2 (R00268, EC 1.1.1.42). Catalysed by isocitrate dehydrogenase: Mpop_3338. Alternatively: Isocitrate + NADP+ <=> 2-Oxoglutarate + CO2 + NADPH + H+ (R00267, EC 1.1.1.42). Catalysed by isocitrate dehydrogenase: Mpop_3338.

Proline biosynthesis, glutamate => proline (module M00015, complete in this genome):
1) L-Glutamate => L-Glutamyl 5-phosphate. ATP + L-Glutamate <=> ADP + L-Glutamyl 5-phosphate (R00239, EC 2.7.2.11). Catalysed by glutamate 5-kinase: Mpop_2987.
2) L-Glutamyl 5-phosphate => L-Glutamate 5-semialdehyde. L-Glutamate 5-semialdehyde + Orthophosphate + NADP+ <=> L-Glutamyl 5-phosphate + NADPH + H+ (R03313, EC 1.2.1.41). Catalysed by glutamate-5-semialdehyde dehydrogenase: Mpop_2988.
3) L-Glutamate 5-semialdehyde => (S)-1-Pyrroline-5-carboxylate. L-Glutamate 5-semialdehyde <=> (S)-1-Pyrroline-5-carboxylate + H2O (R03314). Non-enzymatic.
4) (S)-1-Pyrroline-5-carboxylate => L-Proline. L-Proline + NADP+ <=> (S)-1-Pyrroline-5-carboxylate + NADPH + H+ (R01251, EC 1.5.1.2). Catalysed by pyrroline-5-carboxylate reductase: Mpop_4024.

Arginine biosynthesis, ornithine => arginine (module M00844, complete in this genome):
1) Carbamoyl phosphate + L-Ornithine => L-Citrulline. Carbamoyl phosphate + L-Ornithine <=> Orthophosphate + L-Citrulline (R01398, EC 2.1.3.3). Catalysed by ornithine carbamoyltransferase: Mpop_4557.
2) L-Citrulline + L-Aspartate => N-(L-Arginino)succinate. ATP + L-Citrulline + L-Aspartate <=> AMP + Diphosphate + N-(L-Arginino)succinate (R01954, EC 6.3.4.5). Catalysed by argininosuccinate synthase: Mpop_2250.
3) N-(L-Arginino)succinate => L-Arginine + Fumarate. N-(L-Arginino)succinate <=> Fumarate + L-Arginine (R01086, EC 4.3.2.1). Catalysed by argininosuccinate lyase: Mpop_3489.

Cysteine biosynthesis, serine => cysteine (module M00021, complete in this genome):
1) L-Serine => O-Acetyl-L-serine. L-Serine + Acetyl-CoA <=> O-Acetyl-L-serine + CoA (R00586, EC 2.3.1.30). Catalysed by serine O-acetyltransferase: Mpop_1551, Mpop_2063.
2) O-Acetyl-L-serine + Hydrogen sulfide => L-Cysteine. O-Acetyl-L-serine + Hydrogen sulfide <=> L-Cysteine + Acetate (R00897, EC 2.5.1.47). Catalysed by cysteine synthase: Mpop_0913, Mpop_1387.

Phenylalanine biosynthesis, chorismate => phenylpyruvate => phenylalanine (module M00024, partly present):
1) Chorismate <=> Prephenate (R01715, EC 5.4.99.5). Catalysed by chorismate mutase: Mpop_0631.
2) Prephenate => Phenylpyruvate. Prephenate <=> Phenylpyruvate + H2O + CO2 (R01373, EC 4.2.1.51). Catalysed by prephenate dehydratase: Mpop_0418.
3) Phenylpyruvate => L-Phenylalanine. L-Phenylalanine + 2-Oxoglutarate <=> Phenylpyruvate + L-Glutamate (R00694, EC 2.6.1.1, 2.6.1.9). Catalysed by aspartate aminotransferase: Mpop_2030; histidinol-phosphate aminotransferase: Mpop_1646.

Isoleucine biosynthesis, pyruvate => 2-oxobutanoate (module M00535, partly present):
1) Pyruvate => (R)-2-Methylmalate. Reaction R07399. No gene is listed for this step.
2) (R)-2-Methylmalate => 2-Methylmaleate. (R)-2-Methylmalate <=> 2-Methylmaleate + H2O (R03896, EC 4.2.1.35). Catalysed by 3-isopropylmalate/(R)-2-methylmalate dehydratase large subunit: Mpop_4879; 3-isopropylmalate/(R)-2-methylmalate dehydratase small subunit: Mpop_0372.
3) 2-Methylmaleate => D-erythro-3-Methylmalate. 2-Methylmaleate + H2O <=> D-erythro-3-Methylmalate (R03898, EC 4.2.1.35). Catalysed by 3-isopropylmalate/(R)-2-methylmalate dehydratase large subunit: Mpop_4879; 3-isopropylmalate/(R)-2-methylmalate dehydratase small subunit: Mpop_0372.
4) D-erythro-3-Methylmalate => 2-Oxobutanoate. 2-Oxobutanoate + CO2 + NADH + H+ <=> D-erythro-3-Methylmalate + NAD+ (R00994, EC 1.1.1.85). Catalysed by 3-isopropylmalate dehydrogenase: Mpop_2452.

Further reactions:
- N-Acetyl-L-citrulline => L-Citrulline. N-Acetyl-L-citrulline + H2O <=> Acetate + L-Citrulline (R09107, EC 3.5.1.16). Catalysed by acetylornithine deacetylase: Mpop_0439.
- L-Threonine => 2-Oxobutanoate. L-Threonine <=> 2-Oxobutanoate + Ammonia (R00996, EC 4.3.1.19). Catalysed by threonine dehydratase: Mpop_3223.
- L-Methionine => S-Adenosyl-L-methionine. Orthophosphate + Diphosphate + S-Adenosyl-L-methionine <=> ATP + L-Methionine + H2O (R00177, EC 2.5.1.6). Catalysed by S-adenosylmethionine synthetase: Mpop_3506.
- L-Arginine => L-Ornithine + Urea. L-Arginine + H2O <=> L-Ornithine + Urea (R00551, EC 3.5.3.1). Catalysed by arginase: Mpop_0515.
- O-Phospho-L-homoserine => L-Threonine. O-Phospho-L-homoserine + H2O <=> L-Threonine + Orthophosphate (R01466, EC 4.2.3.1). Catalysed by threonine synthase: Mpop_3450.
- D-Fructose 1,6-bisphosphate <=> D-Glyceraldehyde 3-phosphate. D-Fructose 1,6-bisphosphate <=> Glycerone phosphate + D-Glyceraldehyde 3-phosphate (R01068, EC 4.1.2.13). Catalysed by fructose-bisphosphate aldolase, class II: Mpop_2325.
- Prephenate => 3-(4-Hydroxyphenyl)pyruvate. Prephenate + NAD+ <=> 3-(4-Hydroxyphenyl)pyruvate + CO2 + NADH + H+ (R01728, EC 1.3.1.12). Catalysed by cyclohexadieny/prephenate dehydrogenase: Mpop_1647.
- 3-(4-Hydroxyphenyl)pyruvate => L-Tyrosine. L-Tyrosine + 2-Oxoglutarate <=> 3-(4-Hydroxyphenyl)pyruvate + L-Glutamate (R00734, EC 2.6.1.1, 2.6.1.9). Catalysed by aspartate aminotransferase: Mpop_2030; histidinol-phosphate aminotransferase: Mpop_1646.
- L-Arogenate => L-Tyrosine. L-Arogenate + NAD+ <=> L-Tyrosine + CO2 + NADH + H+ (R00732, EC 1.3.1.43). Catalysed by cyclohexadieny/prephenate dehydrogenase: Mpop_1647.
- L-Arogenate => L-Phenylalanine. L-Arogenate <=> L-Phenylalanine + H2O + CO2 (R00691, EC 4.2.1.51). Catalysed by prephenate dehydratase: Mpop_0418.
- D-Ribose 5-phosphate => 5-Phospho-alpha-D-ribose 1-diphosphate. ATP + D-Ribose 5-phosphate <=> AMP + 5-Phospho-alpha-D-ribose 1-diphosphate (R01049, EC 2.7.6.1). Catalysed by ribose-phosphate pyrophosphokinase: Mpop_4332.
- 3-Methyl-2-oxobutanoic acid => alpha-Isopropylmalate. alpha-Isopropylmalate + CoA <=> Acetyl-CoA + 3-Methyl-2-oxobutanoic acid + H2O (R01213, EC 2.3.3.13). Catalysed by 2-isopropylmalate synthase: Mpop_2796.
- alpha-Isopropylmalate => (2R,3S)-3-Isopropylmalate. (2R,3S)-3-Isopropylmalate <=> alpha-Isopropylmalate (R10170, EC 4.2.1.33). Catalysed by 3-isopropylmalate/(R)-2-methylmalate dehydratase large subunit: Mpop_4879; 3-isopropylmalate/(R)-2-methylmalate dehydratase small subunit: Mpop_0372.
- (2R,3S)-3-Isopropylmalate => 4-Methyl-2-oxopentanoate. (2R,3S)-3-Isopropylmalate + NAD+ <=> 4-Methyl-2-oxopentanoate + CO2 + NADH + H+ (R10052, EC 1.1.1.85). Catalysed by 3-isopropylmalate dehydrogenase: Mpop_2452.
- L-Aspartate <=> Oxaloacetate. L-Aspartate + 2-Oxoglutarate <=> Oxaloacetate + L-Glutamate (R00355, EC 2.6.1.1). Catalysed by aspartate aminotransferase: Mpop_2030.
- L-Aspartate => L-Asparagine. ATP + L-Aspartate + L-Glutamine + H2O <=> AMP + Diphosphate + L-Asparagine + L-Glutamate (R00578, EC 6.3.5.4). Catalysed by asparagine synthase (glutamine-hydrolysing): Mpop_5410.
- L-Glutamate => L-Glutamine. ATP + L-Glutamate + Ammonia <=> ADP + Orthophosphate + L-Glutamine (R00253, EC 6.3.1.2). Catalysed by glutamine synthetase: Mpop_2332, Mpop_2333, Mpop_3904.
- L-Glutamine => L-Glutamate. 2 L-Glutamate + NADP+ <=> L-Glutamine + 2-Oxoglutarate + NADPH + H+ (R00114, EC 1.4.1.13). Catalysed by glutamate synthase (NADPH) large chain: Mpop_3462; glutamate synthase (NADPH) small chain: Mpop_3465.
- L-Threonine <=> Glycine. L-Threonine <=> Glycine + Acetaldehyde (R00751, EC 4.1.2.48). Catalysed by threonine aldolase: Mpop_3318, Mpop_5192.
- Glycine <=> L-Serine. 5,10-Methylenetetrahydrofolate + Glycine + H2O <=> Tetrahydrofolate + L-Serine (R00945, EC 2.1.2.1). Catalysed by glycine hydroxymethyltransferase: Mpop_3366.
- L-Serine => Pyruvate. L-Serine <=> Pyruvate + Ammonia (R00220, EC 4.3.1.17, 4.3.1.19). Catalysed by L-serine dehydratase: Mpop_3995; threonine dehydratase: Mpop_3223.
- L-Ornithine => L-Proline. L-Ornithine <=> L-Proline + Ammonia (R00671, EC 4.3.1.12). Catalysed by ornithine cyclodeaminase: Mpop_2926.
- (S)-1-Pyrroline-5-carboxylate => L-Proline. L-Proline + NAD+ <=> (S)-1-Pyrroline-5-carboxylate + NADH + H+ (R01248, EC 1.5.1.2). Catalysed by pyrroline-5-carboxylate reductase: Mpop_4024.
- O-Phospho-L-serine => L-Cysteine. O-Phospho-L-serine + Hydrogen sulfide <=> L-Cysteine + Orthophosphate (R07274, EC 2.5.1.47). Catalysed by cysteine synthase: Mpop_0913, Mpop_1387.
- L-Histidinol => L-Histidine. L-Histidinol + 2 NAD+ + H2O <=> L-Histidine + 2 NADH + 2 H+ (R01158, EC 1.1.1.23). Catalysed by histidinol dehydrogenase: Mpop_1939.
- L-Leucine <=> 4-Methyl-2-oxopentanoate. L-Leucine + 2-Oxoglutarate <=> 4-Methyl-2-oxopentanoate + L-Glutamate (R01090, EC 2.6.1.42). Catalysed by branched-chain amino acid aminotransferase: Mpop_2615, Mpop_4377.

Modules complete in this genome:
- Valine/isoleucine biosynthesis, pyruvate => valine / 2-oxobutanoate => isoleucine (M00019)
- Serine biosynthesis, glycerate-3P => serine (M00020)
- Cysteine biosynthesis, serine => cysteine (M00021)
- Shikimate pathway, phosphoenolpyruvate + erythrose-4P => chorismate (M00022)
- Tryptophan biosynthesis, chorismate => tryptophan (M00023)
- Histidine biosynthesis, PRPP => histidine (M00026)
- Ornithine biosynthesis, glutamate => ornithine (M00028)
- Citrate cycle, first carbon oxidation, oxaloacetate => 2-oxoglutarate (M00010)
- Glycolysis, core module involving three-carbon compounds (M00002)
- PRPP biosynthesis, ribose-5P => PRPP (M00005)
- Pentose phosphate pathway, non-oxidative phase, fructose-6P => ribose-5P (M00007)
- Proline biosynthesis, glutamate => proline (M00015)
- Lysine biosynthesis, succinyl-DAP pathway, aspartate => lysine (M00016)
- Methionine biosynthesis, aspartate => homoserine => methionine (M00017)
- Threonine biosynthesis, aspartate => homoserine => threonine (M00018)
- Isoleucine biosynthesis, threonine => 2-oxobutanoate => isoleucine (M00570)
- Leucine biosynthesis, 2-oxoisovalerate => 2-oxoisocaproate (M00432)
- Arginine biosynthesis, ornithine => arginine (M00844)
